Alanine, aspartate and glutamate metabolism in Lacticaseibacillus casei 21/1
Subsystem of Lactobacillus casei 21/1 (Tjmoutinho/Lactobacillus), a genome-scale metabolic model of Lacticaseibacillus casei 21/1. It holds 13 reactions and 15 genes.
The model file names no subsystems; reactions are grouped by the subsystem or pathway that their identifiers have in BiGG, VMH, KEGG or MetaCyc, so a group may be only a fragment of its pathway.

1. Succinate-semialdehyde:NADP+ oxidoreductase (rxn00509_c), EC 1.2.1.16, 1.2.1.79
   H2O + NADP + 4-Oxobutanoate -> NADPH + Succinate + 2 H+  (cytosol)
   Genes: 1051651_._3_._peg_._2360

2. N-Acetyl-L-aspartate amidohydrolase (rxn00345_c), EC 3.5.1.15
   H2O + N-Acetyl-L-aspartate <-> Acetate + L-Aspartate  (cytosol)
   Genes: 1051651_._3_._peg_._2950

3. L-Aspartate:2-oxoglutarate aminotransferase (rxn00260_c), EC 2.6.1.1
   2-Oxoglutarate + L-Aspartate <-> L-Glutamate + Oxaloacetate  (cytosol)
   Genes: 1051651_._3_._peg_._1482 or 1051651_._3_._peg_._385

4. L-Glutamate:ammonia ligase (ADP-forming) (rxn00187_c), EC 6.3.1.2
   ATP + NH3 + L-Glutamate -> ADP + Phosphate + L-Glutamine + H+  (cytosol)
   Genes: 1051651_._3_._peg_._1665

5. L-Glutamate:NADP+ oxidoreductase (transaminating) (rxn00085_c), EC 1.4.1.13
   NADP + 2 L-Glutamate <-> NADPH + 2-Oxoglutarate + L-Glutamine + H+  (cytosol)
   Genes: 1051651_._3_._peg_._2617 and 1051651_._3_._peg_._2618

6. L-Glutamate:NADP+ oxidoreductase (deaminating) (rxn00184_c), EC 1.4.1.3, 1.4.1.4
   H2O + NADP + L-Glutamate <-> NADPH + NH3 + 2-Oxoglutarate + H+  (cytosol)
   Genes: 1051651_._3_._peg_._635

7. L-Citrulline:L-aspartate ligase (AMP-forming) (rxn01434_c), EC 6.3.4.5
   ATP + L-Aspartate + Citrulline <-> PPi + AMP + 2 H+ + L-Argininosuccinate  (cytosol)
   Genes: 1051651_._3_._peg_._2996

8. 2-(Nomega-L-arginino)succinate arginine-lyase (fumarate-forming) (rxn00802_c), EC 4.3.2.1
   L-Argininosuccinate <-> L-Arginine + Fumarate  (cytosol)
   Genes: 1051651_._3_._peg_._2997

9. L-Aspartate ammonia-lyase (rxn00347_c), EC 3.5.1.38, 4.3.1.1
   L-Aspartate <-> NH3 + Fumarate  (cytosol)
   Genes: 1051651_._3_._peg_._3045

10. Succinate-semialdehyde:NAD+ oxidoreductase (rxn00508_c), EC 1.2.1.16, 1.2.1.24
   H2O + NAD + 4-Oxobutanoate -> NADH + Succinate + 2 H+  (cytosol)
   Genes: 1051651_._3_._peg_._2360

11. Carbon-dioxide:ammonia ligase (ADP-forming,carbamate-phosphorylating) (rxn00113_c), EC 6.3.4.16, 6.3.4.16-
   H2O + 2 ATP + CO2 + NH3 <-> 2 ADP + Phosphate + 3 H+ + Carbamoylphosphate  (cytosol)
   Genes: 1051651_._3_._peg_._2634

12. L-Alanine:NAD+ oxidoreductase (deaminating) (rxn00278_c), EC 1.4.1.1
   H2O + NAD + L-Alanine <-> NADH + NH3 + Pyruvate + H+  (cytosol)
   Genes: 1051651_._3_._peg_._2248 or 1051651_._3_._peg_._2249

13. L-Asparagine amidohydrolase (rxn00342_c), EC 3.5.1.1, 3.5.1.38
   H2O + L-Asparagine -> NH3 + L-Aspartate  (cytosol)
   Genes: 1051651_._3_._peg_._2332